Isolated in Homo sapiens
Subsystem of blankName (QuantitativeBiology/ai-hackathon-humangem), a genome-scale metabolic model of Homo sapiens. It holds 158 reactions and 524 genes.

- cocaine + H2O → benzoate + ecgonine-methyl ester + H+ in the cytosol. cocaine benzoylhydrolase (EC 3.1.1.1, 3.1.1.84, 3.1.1.56), encoded by CES5A or CES3 or CES2 or CES1.
- cocaine + H2O → benzoate + ecgonine-methyl ester + H+ in the endoplasmic reticulum. cocaine benzoylhydrolase (EC 3.1.1.84), encoded by CES2.
- ecgonine-methyl ester + H2O → ecgonine + H+ + methanol in the endoplasmic reticulum. MAR08648 (EC 3.1.1.3), encoded by AADAC.
- 8-peroxy-docosahexaenoate + H+ ⇌ DHA + O2- in the cytosol. MAR01404, no gene assigned. PMID 10694406.
- 7-peroxy-docosahexaenoate + H+ ⇌ DHA + O2- in the cytosol. MAR01403, no gene assigned. PMID 10694406.
- DHA + O2- → 10-peroxy-docosahexaenoate + H+ in the cytosol. MAR01405, no gene assigned. PMID 10694406.
- 10-peroxy-docosahexaenoate + ascorbate + O2 → 14-hydroperoxy-H4-neuroprostane + monodehydroascorbate in the cytosol. MAR01415, no gene assigned. PMID 12088281, 10694406.
- 14-hydroperoxy-H4-neuroprostane + ascorbate ⇌ 14-hydroxy-E4-neuroprostane + dehydroascorbic acid + H2O in the cytosol. MAR01428, no gene assigned. PMID 12088281, 10694406.
- 7-hydroperoxy-H4-neuroprostane + ascorbate ⇌ 7-hydroxy-E4-neuroprostane + dehydroascorbic acid + H2O in the cytosol. MAR01420, no gene assigned. PMID 10694406, 12088281, 10694406, 12088281.
- 7-hydroperoxy-H4-neuroprostane + ascorbate ⇌ 7-hydroxy-D4-neuroprostane + dehydroascorbic acid + H2O in the cytosol. MAR01421, no gene assigned. PMID 12088281, 10694406.
- 10-hydroperoxy-H4-neuroprostane + ascorbate ⇌ 10-hydroxy-E4-neuroprostane + dehydroascorbic acid + H2O in the cytosol. MAR01422, no gene assigned. PMID 12088281, 10694406.
- 10-hydroperoxy-H4-neuroprostane + ascorbate ⇌ 10-hydroxy-D4-neuroprostane + dehydroascorbic acid + H2O in the cytosol. MAR01423, no gene assigned. PMID 12088281, 10694406.
- 11-hydroperoxy-H4-neuroprostane + ascorbate ⇌ 11-hydroxy-E4-neuroprostane + dehydroascorbic acid + H2O in the cytosol. MAR01424, no gene assigned. PMID 10694406, 12088281, 10694406, 12088281.
- 11-hydroperoxy-H4-neuroprostane + ascorbate ⇌ 11-hydroxy-D4-neuroprostane + dehydroascorbic acid + H2O in the cytosol. MAR01425, no gene assigned. PMID 12088281, 10694406.
- 13-hydroperoxy-H4-neuroprostane + ascorbate ⇌ 13-hydroxy-E4-neuroprostane + dehydroascorbic acid + H2O in the cytosol. MAR01426, no gene assigned. PMID 12088281, 10694406.
- 14-hydroperoxy-H4-neuroprostane + ascorbate ⇌ 14-hydroxy-D4-neuroprostane + dehydroascorbic acid + H2O in the cytosol. MAR01429, no gene assigned. PMID 12088281, 10694406.
- 20-hydroperoxy-H4-neuroprostane + ascorbate ⇌ 20-hydroxy-D4-neuroprostane + dehydroascorbic acid + H2O in the cytosol. MAR01432, no gene assigned. PMID 12088281, 10694406.
- 20-hydroperoxy-H4-neuroprostane + ascorbate ⇌ 20-hydroxy-E4-neuroprostane + dehydroascorbic acid + H2O in the cytosol. MAR01433, no gene assigned. PMID 12088281, 10694406.
- dehydroascorbic acid + H2O + peptidylamidoglycolate ⇌ ascorbate + O2 + peptidylglycine in the cytosol. [peptide]-glycine,ascorbate:oxygen oxidoreductase (2-hydroxylating) (EC 1.14.17.3), encoded by PAM.
- 11-peroxy-docosahexaenoate + H+ ⇌ DHA + O2- in the cytosol. MAR01406, no gene assigned. PMID 10694406.
- 14-peroxy-docosahexaenoate + H+ ⇌ DHA + O2- in the cytosol. MAR01407, no gene assigned. PMID 10694406.
- 16-peroxy-docosahexaenoate + H+ ⇌ DHA + O2- in the cytosol. MAR01408, no gene assigned. PMID 10694406.
- 17-peroxy-docosahexaenoate + H+ ⇌ DHA + O2- in the cytosol. MAR01409, no gene assigned. PMID 10694406.
- 2 DHA + 3 O2 → 11-peroxy-docosahexaenoate + 4-hydroperoxy-H4-neuroprostane + H+ in the cytosol. MAR01410, no gene assigned. PMID 12088281, 10694406.
- 4-hydroperoxy-H4-neuroprostane + 2 H+ ⇌ 4-hydroxy-D4-neuroprostane + H2O in the cytosol. MAR01418, no gene assigned. PMID 12088281, 10694406.
- 4-hydroperoxy-H4-neuroprostane + 2 H+ ⇌ 4-hydroxy-E4-neuroprostane + H2O in the cytosol. MAR01419, no gene assigned. PMID 12088281, 10694406.
- 2 DHA + 3 O2 → 11-peroxy-docosahexaenoate + 7-hydroperoxy-H4-neuroprostane + H+ in the cytosol. MAR01411, no gene assigned. PMID 12088281, 10694406.
- 2 DHA + 3 O2 → 10-hydroperoxy-H4-neuroprostane + 14-peroxy-docosahexaenoate + H+ in the cytosol. MAR01412, no gene assigned. PMID 12088281, 10694406.
- 2 DHA + 3 O2 → 11-hydroperoxy-H4-neuroprostane + 7-peroxy-docosahexaenoate + H+ in the cytosol. MAR01413, no gene assigned. PMID 12088281, 10694406.
- 2 DHA + 3 O2 → 13-hydroperoxy-H4-neuroprostane + 17-peroxy-docosahexaenoate + H+ in the cytosol. MAR01414, no gene assigned. PMID 12088281, 10694406.
- 13-hydroperoxy-H4-neuroprostane + 2 H+ ⇌ 13-hydroxy-D4-neuroprostane + H2O in the cytosol. MAR01427, no gene assigned. PMID 12088281, 10694406.
- 2 DHA + 3 O2 → 14-peroxy-docosahexaenoate + 17-hydroperoxy-H4-neuroprostane + H+ in the cytosol. MAR01416, no gene assigned. PMID 12088281, 10694406.
- 17-hydroperoxy-H4-neuroprostane + 2 H+ ⇌ 17-hydroxy-E4-neuroprostane + H2O in the cytosol. MAR01430, no gene assigned. PMID 12088281, 10694406.
- 17-hydroperoxy-H4-neuroprostane + 2 H+ ⇌ 17-hydroxy-D4-neuroprostane + H2O in the cytosol. MAR01431, no gene assigned. PMID 12088281, 10694406.
- 2 DHA + 3 O2 → 16-peroxy-docosahexaenoate + 20-hydroperoxy-H4-neuroprostane + H+ in the cytosol. MAR01417, no gene assigned. PMID 12088281, 10694406.
- dextrin + H2O → dextrin(n-1) + glucose in the cytosol. Dextrin 6-alpha-D-glucanohydrolase (EC 3.2.1.3, 3.2.1.10), encoded by SI or KANSL3 or SETD5 or EIF4EBP3 or MGAM.
- H2O + isomaltose → 2 glucose in the extracellular. Isomaltose 6-alpha-D-glucanohydrolase (EC 3.2.1.10), encoded by SI. PMID 17194452.
- 1-deoxy-1-(N6-lysino)-D-fructose + ATP ⇌ ADP + fructoselysine-3-phosphate + H+ in the cytosol. MAR09466 (EC 2.7.1.-), encoded by FAM20B or FN3KRP or NOL9 or FN3K or FGGY. PMID 11016445, 11016445.
- ADP + fructoseglycine-ketone-3-phosphate + H+ ⇌ ATP + fructoseglycine in the cytosol. MAR09467 (EC 2.7.1.-), encoded by FAM20B or FN3KRP or NOL9 or FN3K or FGGY. PMID 11016445, 11016445.
- H2O + neurotensin → neurotensin 1-10 + neurotensin 11-13 in the cytosol. MAR09468 (EC 3.4.24.16), encoded by NLN. PMID 11284698, 9257187, 8869556.
- dynorphin A-(1-8) + H2O → dynorphin A-(1-5) + dynorphin A-(6-8) in the cytosol. MAR09469 (EC 3.4.24.15), encoded by THOP1. PMID 11284698, 8373360.
- H+ + L-sorbose + NADH ⇌ L-iditol + NAD+ in the cytosol. L-iditol:NAD+ 2-oxidoreductase (EC 1.1.1.14), encoded by SORD. PMID 6870831.
- 2,3-cyclic-UMP + H2O → 3-UMP + H+ in the cytosol. 2',3'-Cyclic UMP 3'-nucleotidohydrolase (EC 3.1.4.37), encoded by CNP. PMID 12225906, 12225906, 12225906, 12225906.
- H2O + neuromedin B → neuromedin B(1-3) + neuromedin B(4-10) in the cytosol. MAR09472 (EC 3.4.14.9), encoded by TPP1. PMID 12038963.
- H2O + neuromedin N → leucine + neuromedin N(1-4) in the cytosol. MAR09473 (EC 3.4.17.1, 3.4.17.5), encoded by CPA1 or CPA2 or CPA5 or CPA3 or CPA6. PMID 1309362.
- hippurate + SAM → H+ + O-methylhippurate + SAH in the cytosol. MAR09474 (EC 2.1.1.6), encoded by COMT or LRRC51. PMID 4436409.
- 2 H2O + somatostatin → alanine + glycine + somatostatin fragment 3-14 in the cytosol. MAR09475 (EC 3.4.21.35), encoded by KLK1 or KLK2. PMID 9355730.
- H2O + D-alanyl-D-alanine ⇌ 2 alanine in the cytosol. Hydrolysis of Alanylalanine, encoded by CNDP2 or CNDP1. PMID 6993048, 4652039, 4919261, 20178671, 12473676.
- H2O + TRH → 5-oxoproline + histidyl-prolinamide in the cytosol. MAR09476 (EC 3.4.19.6), encoded by TRHDE. PMID 10491199.
- H2O + N-acetyl-seryl-aspartyl-lysyl-proline → lysyl-proline + N-acetyl-seryl-aspartate in the cytosol. MAR09477 (EC 3.4.15.1), encoded by ACE. PMID 11244003.
- beta-casomorphin + H2O → beta-casomorphin (1-6) + isoleucine in the cytosol. MAR09478 (EC 3.4.15.-), encoded by ACE2. PMID 10969042, 11815627.
- H2O + neocasomorphin → isoleucine + neocasomorphin (1-5) in the cytosol. MAR09479 (EC 3.4.15.-), encoded by ACE2. PMID 10969042, 11815627.
- apelin-13 + H2O → apelin-(1-12) + phenylalanine in the cytosol. MAR09480 (EC 3.4.15.-), encoded by ACE2. PMID 11815627, 10969042, 11384769.
- 2 H2O + kinetensin → kinetensin 1-7 + leucine + phenylalanine in the cytosol. MAR09481 (EC 3.4.21.39), encoded by CMA1. PMID 1800960.
- H2O + kinetensin → kinetensin 1-8 + leucine in the cytosol. MAR09482 (EC 3.4.17.1, 3.4.17.5), encoded by CPA1 or CPA2 or CPA5 or CPA3 or CPA6. PMID 1800960.
- 2 H2O + kinetensin → kinetensin 1-3 + kinetensin 4-8 + leucine in the extracellular. MAR09483 (EC 3.4.21.59), encoded by TPSD1 or TPSAB1 or TPSB2. PMID 1800960.
- H2O + P1,P4-bis(5-guanosyl)-tetraphosphate → GMP + GTP + 2 H+ in the cytosol. P1,P4-bis(5'-guanosyl)-tetraphosphate guanylylhydrolase (EC 3.6.1.17), encoded by NUDT2.
- chitin + H2O → chitin(n-1) + N-acetylglucosamine in the cytosol. [1,4-(N-Acetyl-beta-D-glucosaminyl)]n glycanohydrolase (EC 3.2.1.14), encoded by MANSC1 or CHI3L1 or CHIT1 or CHIA.
- glycoprotein-N-acetyl-D-glucosaminyl-phospho-D-mannose + H2O ⇌ glycoprotein-phospho-D-mannose + N-acetylglucosamine in the cytosol. glycoprotein-N-acetyl-D-glucosaminyl-phospho-D-mannose N-acetyl-D-glucosaminylphosphohydrolase (EC 3.1.4.45), encoded by NAGPA.
- (ADP-D-ribosyl)n+1-acceptor + NAD+ ⇌ (ADP-D-ribosyl)n-acceptor + H+ + nicotinamide in the cytosol. NAD+:poly(adenosine diphosphate D-ribose)ADP-D-ribosyltransferase (EC 2.4.2.30), encoded by (TNKS2 and TNKS) or PARP3 or PARP12 or PARP4 or ZC3HAV1 or PARP11 or PARP2 or PARP6 or PARP9 or PARP16 or PARP1 or PARP8 or TIPARP or PARP14 or PARP15 or PARP10.
- H2O + ubiquitin C terminal thiolester → H+ + thiol + ubiquitin in the cytosol. Ubiquitin-C-terminal-thiolester hydrolase (EC 3.1.2.15), encoded by USP2 or USP28 or USP36 or USP13 or OTUD5 or USP33 or CYLD or USP40 or USP48 or USP14 or USP11 or USP10 or USP31 or USP42 or USP46 or USP5 or USP4 or USP9Y or USP34 or USP35 or USP45 or STAMBP or USP22 or USP9X or USP6 or USP29 or USP26 or USP30 or USP15 or USP37 or USP44 or USP20 or STAMBPL1 or USP8 or USP3 or USP21 or USP12 or USP43 or USP25 or USP16 or USP41P or USP24 or USP1 or USP49 or USP38 or USP47 or USP32 or USP19 or USP18 or USP7 or USP17L2 or USP17L5 or USP17L30 or USP17L26 or USP17L25 or USP17L28 or USP17L29 or USP17L24 or USP17L27 or USP51 or USP17L22 or USP27X.
- [protein]-L-lysine + ATP + ubiquitin → [protein]-N-ubiquityllysine + AMP + PPi in the cytosol. MAR09491 (EC 6.3.2.19), encoded by (RNF40 and RNF20) or (UBA2 and SAE1) or (RNF2 and RING1) or HECW1 or MYCBP2 or MYLIP or UBE3C or RNF216 or UBR7 or RNF14 or UBR2 or UBA6 or RNF19A or NEDD4L or NEDD4 or RNF126 or RAD18 or HLTF or UBE2D1 or CHFR or MKRN2 or UBE2T or UBE2A or UBE2K or ITCH or UBE2D4 or CNOT4 or RNF13 or HACE1 or HUWE1 or BRAP or MUL1 or RNF31 or HECTD1 or MARCHF2 or CDC34 or CCNB1IP1 or RNF125 or MIB1 or MID1 or MGRN1 or STUB1 or UBE2I or HERC1 or UBE2W or UBR5 or CBLL1 or NRF1 or UBE2R2 or NEURL1 or UBE2S or RNF167 or SMURF2 or UBE2D3 or UBE4A or CBL or RNF8 or RNF130 or UBE3A or CBLB or FANCL or BIRC6 or RNF19B or RNF146 or UBE2B or TRIM32 or RBBP6 or WWP1 or HECTD3 or UBR4 or HERC2 or UBE2M or UBE4B or UBA1 or UBE2D2 or TRAF7 or TRIM5 or UBE2G1 or RNF128 or MKRN1 or RNF138 or MDM2 or MARCHF7 or RNF144B or BARD1 or HECW2 or HERC3 or RNF185 or MARCHF9 or UBE2Q2 or CBLC or COP1 or UBR3 or MARCHF4 or UBA3 or MARCHF1 or MARCHF6 or RNF217 or SHPRH or UHRF2 or LRSAM1 or HERC4 or UBE3B or RNF144A or TRIP12 or TRIM11 or SH3RF1 or SH3RF2 or UBE2L6 or TRIM63 or UBE2Z or UBR1 or AMFR or UBE2J2 or UBE2Q1 or SYVN1 or ZSWIM2 or RNF149 or RNF25 or RCHY1 or RNF123 or RNF180 or HECTD2 or MARCHF8 or RAG1 or RNF187 or RFWD3 or UBE2E3 or UBE2E1 or RNF139 or SH3RF3 or MARCHF10 or MARCHF3 or UBE2C or CBLL2 or UBE2O or RNF152 or UBE2U or UBE2N or MKRN3 or ZNRF2 or RNF182 or PJA1 or SIAH2 or RNF41 or UBA7 or UBE2E2 or TTC3 or MARCHF11 or UBE2F or UBE2G2 or PRKN or UBE2L3 or ZNRF1 or UBE2H or NHLRC1 or RNF133 or SIAH1 or TRIM33 or MIB2 or TOPORS or MARCHF5 or WWP2 or SMURF1 or UBE2J1 or DZIP3 or PJA2 or RNF5 or NEURL1B or UBE2QL1 or RNF103 or RNF115 or UHRF1.
- peptidylproline-(omega=0) ⇌ peptidylproline-(omega=180) in the cytosol. Peptidylproline cis-trans-isomerase (EC 5.2.1.8), encoded by (PPIE and PPWD1 and PPIL1 and PPIL3) or FKBP4 or FKBP6 or FKBP7 or FKBP1A or FKBP5 or PPIL2 or FKBP3 or PIN4 or FKBP8 or FKBP14 or PPIF or NKTR or FKBP1B or FKBP9 or PIN1 or PPIL4 or FKBP11 or PPIG or FKBP10 or CWC27 or PPIB or PPIC or PPID or PPIH or FKBP2 or PPIA or PPIAL4G or PPIAL4A or PPIAL4C or PPIAL4E.
- CoA + H+ + histone-N6-acetyl-L-lysine ⇌ acetyl-CoA + histone-L-lysine in the cytosol. Acetyl-CoA:histone acetyltransferase (EC 2.3.1.48), encoded by (CREBBP and NCOA3) or KAT6A or NCOA1 or EP300 or KAT8 or KAT2A or KAT2B or GTF3C4 or HAT1 or CDY2B or ELP3 or CLOCK or KAT7 or KAT6B or CDY1 or CDY1B or KAT5 or CDY2A or OGA.
- acetanilide + CoA ⇌ acetyl-CoA + aniline in the cytosol. Acetyl-CoA:arylamine N-acetyltransferase (EC 2.3.1.5), encoded by NAT2 or NAT1.
- [protein]-L-glutamine + alkylamine → [protein]-N5-alkylglutamine + NH4+ in the cytosol. Protein-glutamine:amine gamma-glutamyltransferase (EC 2.3.2.13), encoded by TGM1 or TGM5 or F13A1 or TGM3 or F13B or TGM7 or TGM4 or TGM6 or TGM2.
- apppA + H2O → ADP + AMP + 2 H+ in the cytosol. P1,P3-bis(5'-adenosyl)-triphosphate adenylohydrolase (EC 3.6.1.29), encoded by FHIT.
- H2O + S-palmitoylprotein → [protein]-L-cysteine + H+ + palmitate in the cytosol. S-palmitoylprotein hydrolase (EC 3.1.2.22), encoded by PPT1 or PPT2 or EGFL8.
- [protein]-L-cysteine + DNA containing 6-O-methylguanine → [protein]-S-methyl-L-cysteine + DNA containing guanine in the cytosol. DNA-6-O-methylguanine:protein-L-cysteine S-methyltransferase (EC 2.1.1.63), encoded by MGMT. PMID 34982531.
- [protein]-L-isoaspartate-methyl ester + H+ + SAH ⇌ [protein]-L-isoaspartate + SAM in the cytosol. S-Adenosyl-L-methionine:protein-L-isoaspartate O-methyltransferase (EC 2.1.1.77), encoded by PCMT1.
- 2 ferrocytochrome C + H+ + NADP+ ⇌ 2 ferricytochrome C + NADPH in the cytosol. NADPH:ferricytochrome oxidoreductase (EC 1.6.2.4), encoded by POR.
- H2O + oxytocin → glycinamide + H+ + oxytocin 1-8 in the cytosol. MAR09502 (EC 3.4.21.26), encoded by PREP.
- ATP + rhodopsin → ADP + phosphorhodopsin in the cytosol. ATP:rhodopsin phosphotransferase (EC 2.7.11.14), encoded by GRK7 or GRK1.
- 6-methylmercaptopurine + H+ + SAH ⇌ SAM + thiopurine in the cytosol. S-Adenosyl-L-methionine:thiopurine S-methyltransferase (EC 2.1.1.67), encoded by TPMT.
- ADP + alpha tubulin + H+ + Pi ⇌ ATP + detyrosinated alpha-tubulin + tyrosine in the cytosol. alpha-tubulin:L-tyrosine ligase (ADP-forming) (EC 6.3.2.25), encoded by TTL or BRPF1.
- 3-phosphopolynucleotide + H2O → Pi + polynucleotide in the cytosol. Polynucleotide 3'-phosphohydrolase (EC 3.1.3.32), encoded by PNKP.
- 5-phosphopolynucleotide + H2O → Pi + polynucleotide in the cytosol. 5'-Phosphopolynucleotide 5'-phosphohydrolase (EC 3.1.3.33), encoded by RNGTT.
- (5)ppPur-mRNA + GTP → G(5)pppR-RNA + PPi in the cytosol. GTP:mRNA guanylyltransferase (EC 2.7.7.50), encoded by RNGTT.
- G(5)pppR-RNA + SAM ⇌ m7G(5')pppR-RNA + SAH in the cytosol. S-adenosyl-L-methionine:mRNA (guanine-N7-)-methyltransferase (EC 2.1.1.56), encoded by RNMT.
- H+ + m7G(5')pppRm-RNA (mRNA containing a 2'-O-methylpurine cap) + SAH ⇌ m7G(5')pppR-RNA + SAM in the cytosol. S-adenosyl-L-methionine:5-(N7-methyl 5-triphosphoguanosine)-(purine-ribonucleotide)-[mRNA] 2-O-methyltransferase (EC 2.1.1.57), encoded by CMTR1.
- H+ + m7G(5')pppm6Am (mRNA containing an N6,2'-O-dimethyladenosine cap) + SAH ⇌ m7G(5')pppAm + SAM in the cytosol. S-Adenosyl-L-methionine:mRNA (2'-O-methyladenosine-N6-)-methyltransferase (EC 2.1.1.62), encoded by METTL3.
- CoA + N-tetradecanoylglycylpeptide ⇌ glycylpeptide + myristoyl-CoA in the cytosol. Tetradecanoyl-CoA:glycylpeptide N-tetradecanoyltransferase (EC 2.3.1.97), encoded by NMT1 or NMT2.
- H2O + NG,NG-dimethyl-L-arginine → citrulline + dimethylamine in the cytosol. Nomega,Nomega'-dimethyl-L-arginine dimethylamidohydrolase (EC 3.5.3.18), encoded by DDAH1 or DDAH2.
- NADPH + O2 + trimethylamine → H2O + NADP+ + trimethylamine-N-oxide in the cytosol. N,N,N-trimethylamine,NADPH:oxygen oxidoreductase (N-oxide-forming) (EC 1.14.13.8), encoded by FMO3 or FMO1 or FMO4 or FMO2 or FMO5.
- H2O + N-acetyl-O-acetylneuraminate → acetate + N-acetylneuraminate in the cytosol. N-Acyl-O-acetylneuraminate O-acetylesterase (EC 3.1.1.53), encoded by SIAE.
- guanine + tRNA-queuine ⇌ queuine + tRNA-guanine in the cytosol. tRNA-guanosine34:queuine tRNA-D-ribosyltransferase (EC 2.4.2.29), encoded by QTRT2 or QTRT1.
- H+ + SAH + tRNA containing N2-methylguanine ⇌ SAM + tRNA-guanine in the cytosol. S-Adenosyl-L-methionine:tRNA guanine N2-methyltransferase (EC 2.1.1.214, 2.1.1.215, 2.1.1.216), encoded by TRMT11 or TRMT1.
- SAH + tRNA containing N7-methylguanine ⇌ SAM + tRNA-guanine in the cytosol. S-Adenosyl-L-methionine:tRNA guanine N7-methyltransferase (EC 2.1.1.33), encoded by METTL1.
- H+ + SAH + tRNA containing 5-methylaminomethyl-2-thiouridylate ⇌ SAM + tRNA containing 5-aminomethyl-2-thiouridine in the cytosol. S-adenosyl-L-methionine:tRNA 5-methylaminomethyl-2-thiouridine methyltransferase (EC 2.8.1.-), encoded by TRMU.
- H2O + N-substituted aminoacyl tRNA → N-substituted amino acid + tRNA in the cytosol. Aminoacyl-tRNA aminoacylhydrolase (EC 3.1.1.29), encoded by PTRH2 or MRPL58 or PTRH1.
- dimethylallyl-PP + tRNA → PPi + tRNA containing 6-isopentenyladenosine in the cytosol. delta2-isopentenyl-diphosphate:tRNA isopentenyltransferase (EC 2.5.1.75), encoded by TRIT1.
- tRNA-pseudouridine ⇌ tRNA-uridine in the cytosol. tRNA-uridine uracilmutase (EC 5.4.99.12), encoded by PUS1.
- arsenite + SAM ⇌ H+ + methylarsonate + SAH in the cytosol. MAR09525 (EC 2.1.1.137), encoded by AS3MT.
- [beta-adrenergic-receptor] + ATP + H+ → ADP + phospho-[beta adrenergic receptor] in the cytosol. ATP:beta-adrenergic-receptor phosphotransferase (EC 2.7.11.15), encoded by GRK3 or GRK2.
- H2O + N-acetylmuramoyl-ala → alanine + N-acetylmuramate in the cytosol. N-Acetylmuramoyl-Ala amidohydrolase (EC 3.5.1.28), encoded by PGLYRP1 or PGLYRP3 or PGLYRP2 or PGLYRP4.
- H2O + N4-(acetyl-beta-D-glucosaminyl)asparagine → aspartate + H+ + N-acetyl-beta-D-glucosaminylamine in the cytosol. N4-(beta-N-Acetyl-D-glucosaminyl)-L-asparagine amidohydrolase (EC 3.5.1.26), encoded by AGA.
- 4-N-(n-acetyl-D-glucosaminyl)-protein + H2O → N-acetyl-beta-D-glucosaminylamine + peptide-L-aspartate in the cytosol. N-linked-glycopeptide-(N-acetyl-beta-D-glucosaminyl)-L-asparagine amidohydrolase (EC 3.5.1.52), encoded by NGLY1.
- AKG + O2 + peptide-L-aspartate → CO2 + peptide-3-hydroxy-L-aspartate + succinate in the cytosol. Peptide-L-aspartate,2-oxoglutarate:oxygen oxidoreductase (3-hydroxylating) (EC 1.14.11.16), encoded by HIF1AN or ASPH.
- (indol-3-yl)acetamide + H2O → H+ + indoleacetate + NH3 in the cytosol. Indole-3-acetamide amidohydrolase (EC 3.5.1.4), encoded by FAAH2.
- 3-methyl-2-oxobutanoate-dehydrogenase-phosphate + ADP ⇌ 3-methyl-2-oxobutanoate-dehydrogenase + ATP + H+ in the cytosol. ATP:[3-methyl-2-oxobutanoate dehydrogenase (lipoamide)] phosphotransferase (EC 2.7.11.4), encoded by BCKDK.
- H2O + sn-glycero-3-phospho-1-inositol → glycerol + H+ + inositol-1-phosphate in the cytosol. sn-Glycero-3-phospho-1-inositol inositolphosphohydrolase (EC 3.1.4.43), encoded by GDPD2 or ANXA3.
- H2O + sn-glycero-3-phospho-1-inositol → H+ + inositol + sn-glycerol-3-phosphate in the cytosol. 1-(sn-glycero-3-phospho)-1D-myo-inositol glycerophosphohydrolase (EC 3.1.4.44), encoded by GDE1.
- H+ + NADH + vitamin K ⇌ NAD+ + reduced vitamin K in the cytosol. NADH:(quinone-acceptor) oxidoreductase (EC 1.6.5.2, 1.10.99.2), encoded by NQO2 or NQO1.
- H+ + L-arginyl-protein + tRNA(arg) ⇌ [protein] + L-arginyl-tRNA(arg) in the cytosol. L-arginyl-tRNA(Arg):protein arginyltransferase (EC 2.3.2.8), encoded by ATE1.
- L-glutaminyl-peptide → 5-oxoprolyl-peptide + NH3 in the cytosol. L-Glutaminyl-peptide gamma-gluramyltransferase (cyclizing) (EC 2.3.2.5), encoded by QPCT.
- H2O + oxidized thioredoxin + peptide-L-methionine ⇌ peptide-L-methionine-(S)-S-oxide + thioredoxin in the cytosol. peptide-L-methionine:thioredoxin-disulfide S-oxidoreductase [L-methionine (S)-S-oxide-forming] (EC 1.8.4.11), encoded by MSRA.
- H2O + O2 + peptidyl-L-lysyl-peptide → H2O2 + NH4+ + peptidyl-allysyl-peptide in the cytosol. protein-L-lysine:oxygen 6-oxidoreductase (deaminating) (EC 1.4.3.13), encoded by LOX or LOXL2.
- ATP + RNA-3-terminal-phosphate → AMP + PPi + RNA-terminal-2,3-cyclic-phosphate in the cytosol. RNA-3'-phosphate:RNA ligase (cyclizing, AMP-forming) (EC 6.5.1.4), encoded by RTCA.
- lysosomal-enzyme-D-mannose + UDP-N-acetylglucosamine ⇌ lysosomal-enzyme-N-acetyl-D-glucosaminyl-phospho-D-mannose + UMP in the cytosol. UDP-N-acetyl-D-glucosamine:lysosomal-enzyme N-acetylglucosaminephosphotransferase (EC 2.7.8.17), encoded by GNPTAB.
- H+ + peptide-2-[3-carboxy-3-(methylammonio)propyl]-L-histidine + SAH ⇌ peptide-2-(3-carboxy-3-aminopropyl)-L-histidine + SAM in the cytosol. S-Adenosyl-L-methionine:2-(3-carboxy-3-aminopropyl)-L-histidine methyltransferase (EC 2.1.1.98), encoded by DPH5.
- 2 [methionine synthase]-cob(II)alamin + NADPH + 2 SAM ⇌ 2 [methionine synthase]-methylcob(I)alamin + H+ + NADP+ + 2 SAH in the cytosol. [methionine synthase]-methylcob(I)alamin,S-adenosylhomocysteine:NADP+ oxidoreductase (EC 1.16.1.8), encoded by MTRR.
- formyl-L-methionyl-peptide + H2O → formate + H+ + methionyl-peptide in the cytosol. Formyl-L-methionyl peptide amidohydrolase (EC 3.5.1.88), encoded by PDF.
- diphospho-myo-inositol-polyphosphate + H2O → H+ + myo-inositol-polyphosphate + Pi in the cytosol. diphospho-myo-inositol-polyphosphate diphosphohydrolase (EC 3.6.1.52), encoded by NUDT10 or NUDT4 or NUDT11 or NUDT3.
- AKG + O2 + procollagen-L-lysine → CO2 + procollagen-5-hydroxy-L-lysine + succinate in the cytosol. MAR09553 (EC 1.14.11.4), encoded by PLOD1 or PLOD3 or PLOD2.
- GTP + L-hydroxylysine ⇌ GDP + 5-Phosphonooxy-L-lysine in the cytosol. GTP:5-hydroxy-L-lysine O-phosphotransferase (EC 2.7.1.81), encoded by HYKK.
- H2O + 5-Phosphonooxy-L-lysine → 2-aminoadipate 6-semialdehyde + H+ + NH3 + Pi in the cytosol. (5R)-5-phosphooxy-L-lysine phosphate-lyase (deaminating (EC 4.2.3.134), encoded by PHYKPL.
- 3-(acyloxy)acyl group of bacterial toxin + 2 H2O → 3-hydroxyacyl group of bacterial toxin + 2 H+ + 2 fatty acid pool in the cytosol. acyloxyacyl hydrolase (EC 3.1.1.77), encoded by AOAH.
- cis-beta-D-glucosyl-2-hydroxycinnamate + H2O → cis-2-hydroxycinnamate + glucose + H+ in the cytosol. beta-D-Glucosyl-2-coumarinate glucohydrolase (EC 3.2.1.21), encoded by GBA3.
- H2O + lactose-6-phosphate → lactose + Pi in the extracellular. MAR09556 (EC 3.2.1.23), encoded by LCT and GLB1L and GLB1 and TMPPE. PMID 3109378.
- H+ + N-acetyl-L-glutamate-5-phosphate + NADPH → N-acetyl-L-glutamate 5-semialdehyde + NADP+ + Pi in the mitochondria. N-acetyl-L-glutamate-5-semialdehyde:NADP+ 5-oxidoreductase (phosphrylating) (EC 1.2.1.41), encoded by ALDH18A1.
- 2-phosphoglycolate + H2O → glycolate + Pi in the cytosol. 2-phosphoglycolate phosphohydrolase (EC 3.1.3.18), encoded by PGP.
- CTP + H+ + N-trimethyl-2-aminoethylphosphonate → CMP-N-trimethyl-2-aminoethylphosphonate + PPi in the cytosol. CTP:choline-phosphate cytidylyltransferase (EC 2.7.7.15), encoded by PCYT1B or PCYT1A.
- 2-aminoethylphosphonate + CTP + H+ → CMP-2-aminoethylphosphonate + PPi in the cytosol. CTP:ethanolamine-phosphate cytidylyltransferase (EC 2.7.7.14), encoded by PCYT2.
- H2O + retinyl palmitate → H+ + palmitate + retinol in the extracellular. retinyl-palmitate palmitohydrolase, encoded by CLPS. PMID 10769148, 8017323.
- N-methylputrescine + O2 → 1-methylpyrrolinium + H+ + H2O2 + NH3 in the cytosol. MAR09562 (EC 1.4.3.6, 1.4.3.21, 1.4.3.22), encoded by AOC1 or AOC3 or AOC2.
- H2O + NAD+ + perillyl aldehyde → 2 H+ + NADH + perillic acid in the cytosol. Aldehyde:NAD+ oxidoreductase (EC 1.2.1.3), encoded by ALDH3A2 or ALDH2 or ALDH1B1 or ALDH9A1 or ALDH7A1.
- H2O + NAD+ + perillyl aldehyde → 2 H+ + NADH + perillic acid in the mitochondria. Aldehyde:NAD+ oxidoreductase (EC 1.2.1.4, 1.2.1.5), encoded by ALDH2 or ALDH1B1 or ALDH7A1.
- H2O + trans-2-methyl-5-isopropylhexa-2,5-dienoyl-CoA → 3-hydroxy-2,6-dimethyl-5-methylene-heptanoyl-CoA in the mitochondria. trans-2-Methyl-5-isopropylhexa-2,5-dienoyl-CoA hydro-lyase (EC 4.2.1.18), encoded by AUH.
- H2O + trans-2-methyl-5-isopropylhexa-2,5-dienoyl-CoA → 3-hydroxy-2,6-dimethyl-5-methylene-heptanoyl-CoA in the peroxisome. trans-2-Methyl-5-isopropylhexa-2,5-dienoyl-CoA hydro-lyase (EC 5.3.3.-, 5.3.3.8), encoded by ECH1 or EHHADH.
- cis-2-methyl-5-isopropylhexa-2,5-dienoyl-CoA + H2O → 3-hydroxy-2,6-dimethyl-5-methylene-heptanoyl-CoA in the mitochondria. 3-hydroxy-2,6-dimethyl-5-methylene-heptanoyl-CoA hydro-lyase (EC 4.2.1.18), encoded by AUH.
- cis-2-methyl-5-isopropylhexa-2,5-dienoyl-CoA + H2O → 3-hydroxy-2,6-dimethyl-5-methylene-heptanoyl-CoA in the peroxisome. 3-hydroxy-2,6-dimethyl-5-methylene-heptanoyl-CoA hydro-lyase, encoded by ECH1 or EHHADH.
- H2O + P1,P4-bis(5-adenosyl)-tetraphosphate → AMP + ATP + 2 H+ in the cytosol. P1,P4-bis(5'-adenosyl)-tetraphosphate adenylohydrolase (EC 3.6.1.17), encoded by NUDT2.
- gamma-glutamyl-beta-cyanoalanine + H2O → glutamate + H+ + L-3-cyanoalanine in the extracellular. (5-glutamyl)-peptide:amino-acid 5-glutamyltransferase (EC 2.3.2.2), encoded by GGT5 or GGT1 or GGTLC2 or GGT7 or GGT6 or GGTLC3. PMID 1968061.
- glutamate + 2 H+ + L-3-cyanoalanine → CO2 + gamma-glutamyl-3-aminopropiononitrile + H2O in the extracellular. gamma-glutamyl-beta-aminopropiononitrile amidohydrolase (EC 2.3.2.2), encoded by GGT5 or GGT1 or GGTLC2 or GGT7 or GGT6 or GGTLC3. PMID 1968061.
- 4-hydroxy-all-trans-retinyl-acetate + UDP-glucuronate → H+ + rac-4-hydroxy-4-O-(beta-D-glucuronide)-all-trans-retinyl-acetate + UDP in the cytosol. MAR09573 (EC 2.4.1.17), encoded by UGT2B10 or UGT2A3 or UGT2B28 or UGT3A1 or UGT2B4 or UGT1A6 or UGT3A2 or UGT2B7 or UGT2A1 or UGT2B15 or UGT2B17 or UGT2B11 or UGT1A5 or UGT1A9 or UGT1A1 or UGT1A8 or UGT1A10 or UGT1A3 or UGT1A7 or UGT1A4. PMID 10702251.
- 4-hydroxy-all-trans-retinyl-acetate + UDP-glucuronate → H+ + rac-4-hydroxy-4-O-(beta-D-glucuronide)-all-trans-retinyl-acetate + UDP in the endoplasmic reticulum. MAR09574 (EC 2.4.1.17), encoded by UGT2B10 or UGT2A3 or UGT2B28 or UGT3A1 or UGT2B4 or UGT1A6 or UGT3A2 or UGT2B7 or UGT2A1 or UGT2B15 or UGT2B17 or UGT2B11 or UGT1A5 or UGT1A9 or UGT1A1 or UGT1A8 or UGT1A10 or UGT1A3 or UGT1A7 or UGT1A4. PMID 10702251.
- 5-methyltetrahydropteroyltri-L-glutamate + selenohomocysteine → selenomethionine + tetrahydropteroyltri-L-glutamate in the cytosol. 5-methyltetrahydropteroyltri-L-glutamate:L-selenohomocysteine Se-methyltransferase (EC 2.1.1.13), encoded by MTR.
- ATP + 2 D-alanine → ADP + H+ + Pi + D-alanyl-D-alanine in the cytosol. Formation of Alanylalanine (EC 6.3.2.4), no gene assigned.
- 2 GSH + insulin-(SS) → GSSG + Insulin-(SH)2 in the cytosol. glutathione:insulin oxidoreductase (EC 5.3.4.1), encoded by PDIA5 or PDIA6 or PDIA4 or TMX3 or PDIA3 or P4HB.
- H+ + NADH + 1,4-benzoquinone → NAD+ + hydroquinone in the nucleus. MAR20009 (EC 1.1.1.328, 1.11.1.1, 1.6.5.2), encoded by ADH4.
- H+ + NADH + 1,4-benzoquinone → NAD+ + hydroquinone in the cytosol. MAR20010 (EC 1.1.1.328, 1.11.1.1, 1.6.5.2), encoded by ADH4.
- AKG + (S)-3-hydroxybutanoate → acetoacetate + (R)-2-hydroxyglutarate in the mitochondria. MAR20013 (EC 1.1.99.24), encoded by ADHFE1.
- hydroxymethylglutathione + NADP+ → formylglutathione + H+ + NADPH in the cytosol. MAR20044 (EC 1.1.1.284), encoded by ADH5.
- H2O + 2-O-acetyl-ADP-D-ribose → H+ + acetate + ADP-ribose in the nucleus. MAR20099 (EC 3.1.1.106), encoded by MACROD2 or MACROD1 or OARD1.
- H2O + alpha-NAD(+) → H+ + ADP-ribose + nicotinamide in the nucleus. MAR20100, encoded by MACROD2 or MACROD1 or OARD1.
- H2O + 3-O-acetyl-ADP-D-ribose → H+ + acetate + ADP-ribose in the nucleus. MAR20101 (EC 3.1.1.106), encoded by MACROD1.
- 2-Trans,6-Trans,10-Trans-Geranylgeranyl Diphosphate + menadiol → PPi + menaquinol-4 in the cytosol. MAR20102, encoded by UBIAD1.
- 2-Trans,6-Trans,10-Trans-Geranylgeranyl Diphosphate + menadiol → PPi + menaquinol-4 in the endoplasmic reticulum. MAR20103, encoded by UBIAD1.
- 2-Trans,6-Trans,10-Trans-Geranylgeranyl Diphosphate + menadiol → menaquinol-4 + PPi in the Golgi apparatus. MAR20104, encoded by UBIAD1.
- 2-Trans,6-Trans,10-Trans-Geranylgeranyl Diphosphate + menadiol → PPi + menaquinol-4 in the nucleus. MAR20105, encoded by UBIAD1.
- 2 [phosphorylase B] + 4 ATP → [phosphorylase A] + 4 ADP in the cytosol. ATP:phosphorylase-b phosphotransferase (EC 2.7.11.19), encoded by (PHKA1 and PHKB and PHKG1) or PHKA2 or CALM2 or PHKG2 or CALM3 or CALM1.
- [phosphorylase A] + 4 H2O → 2 [phosphorylase B] + 4 H+ + 4 Pi in the cytosol. [Phosphorylase a] phosphohydrolase (EC 3.1.3.17), no gene assigned.
- MAM00190c + ATP → [myosin light chain]-phosphate + ADP in the cytosol. ATP:myosin-light-chain O-phosphotransferase (EC 2.7.11.18), encoded by MYLK or MYLK2 or MYLK3 or MYLK4.
- [myosin light chain]-phosphate + H2O → MAM00190c + H+ + Pi in the cytosol. [Myosin-light-chain]-phosphate phosphohydrolase (EC 3.1.3.53), no gene assigned.
- [pyruvate dehydrogenase (acetyl transferring)]-phosphate + H2O → [pyruvate dehydrogenase (acetyl transferring)] + Pi in the cytosol. [Pyruvate dehydrogenase (lipoamide)]-phosphate phosphohydrolase (EC 3.1.3.43), encoded by PDP1 or PDP2.
- [pyruvate dehydrogenase (acetyl transferring)] + ATP → [pyruvate dehydrogenase (acetyl transferring)]-phosphate + ADP + H+ in the cytosol. ATP:[pyruvate dehydrogenase (lipoamide)] phosphotransferase (EC 2.7.11.2), encoded by PDK4 or PDK2 or PDK3 or PDK1.
- H2O + oxidized dithiothreitol + vitamin K → dithiothreitol + vitamin K epoxide in the cytosol. Vitamin K:oxidized-dithiothreitol oxidoreductase (EC 1.1.4.1), encoded by VKORC1.
- dithiothreitol + selenocysteine → alanine + H+ + oxidized dithiothreitol + selenide in the cytosol. MAR09540 (EC 4.4.1.16), encoded by SCLY.